One subsystem of Roseburia intestinalis L1-82 (danielriosgarza/hungerGamesModel), a genome-scale metabolic model of Roseburia intestinalis: 18 reactions and 3 genes.

1. Hydrolysis of L-alanyl-L-aspartate
   L-alanyl-L-aspartate + Water ⇌ L-alanine + L-aspartate(1-)  (cytoplasm)
   Genes: 536231.75.peg.3510 or 536231.75.peg.3745 or 536231.75.peg.1991

2. Hydrolysis of L-alanyl-L-glutamine
   L-alanyl-L-glutamine + Water ⇌ L-alanine + L-glutamine  (cytoplasm)
   Genes: 536231.75.peg.3510 or 536231.75.peg.3745 or 536231.75.peg.1991

3. Hydrolysis of L-alanyl-L-glutamate
   L-alanyl-L-glutamate + Water ⇌ L-alanine + L-glutamate(1-)  (cytoplasm)
   Genes: 536231.75.peg.3510 or 536231.75.peg.3745 or 536231.75.peg.1991

4. Hydrolysis of L-alanylglycine
   L-alanylglycine + Water ⇌ L-alanine + Glycine  (cytoplasm)
   Genes: 536231.75.peg.3510 or 536231.75.peg.3745 or 536231.75.peg.1991

5. Hydrolysis of L-alanyl-L-histidine
   L-alanyl-L-histidine + Water ⇌ L-alanine + L-histidine  (cytoplasm)
   Genes: 536231.75.peg.3510 or 536231.75.peg.3745 or 536231.75.peg.1991

6. Hydrolysis of L-alanyl-L-leucine
   L-alanyl-L-leucine + Water ⇌ L-alanine + L-leucine  (cytoplasm)
   Genes: 536231.75.peg.3510 or 536231.75.peg.3745 or 536231.75.peg.1991

7. Hydrolysis of L-alanyl-L-threonine
   L-alanyl-L-threonine + Water ⇌ L-alanine + L-threonine  (cytoplasm)
   Genes: 536231.75.peg.3510 or 536231.75.peg.3745 or 536231.75.peg.1991

8. Hydrolysis of L-methionyl-L-alanine
   Water + L-methionyl-L-alanine ⇌ L-alanine + L-methionine  (cytoplasm)
   Genes: 536231.75.peg.3510 or 536231.75.peg.3745 or 536231.75.peg.1991

9. Hydrolysis of Glycyl-L-methionine
   Glycyl-L-methionine + Water ⇌ Glycine + L-methionine  (cytoplasm)
   Genes: 536231.75.peg.3510 or 536231.75.peg.3745 or 536231.75.peg.1991

10. Hydrolysis of Glycyl-L-asparagine
   Glycyl-L-asparagine + Water ⇌ L-asparagine + Glycine  (cytoplasm)
   Genes: 536231.75.peg.3510 or 536231.75.peg.3745 or 536231.75.peg.1991

11. Hydrolysis of Glycyl-L-aspartate
   Glycyl-L-aspartate + Water ⇌ L-aspartate(1-) + Glycine  (cytoplasm)
   Genes: 536231.75.peg.3510 or 536231.75.peg.3745 or 536231.75.peg.1991

12. Hydrolysis of Glycyl-L-glutamine
   Glycyl-L-glutamine + Water ⇌ L-glutamine + Glycine  (cytoplasm)
   Genes: 536231.75.peg.3510 or 536231.75.peg.3745 or 536231.75.peg.1991

13. Hydrolysis of Glycyl-L-glutamate
   Glycyl-L-glutamate + Water ⇌ L-glutamate(1-) + Glycine  (cytoplasm)
   Genes: 536231.75.peg.3510 or 536231.75.peg.3745 or 536231.75.peg.1991

14. Hydrolysis of Glycylleucine, EC 3.4.11.2
   Glycylleucine + Water ⇌ Glycine + L-leucine  (cytoplasm)
   Genes: 536231.75.peg.3510 or 536231.75.peg.3745 or 536231.75.peg.1991

15. Hydrolysis of Glycylphenylalanine, EC 3.4.11.2, 3.4.13
   Glycylphenylalanine + Water ⇌ Glycine + L-phenylalanine  (cytoplasm)
   Genes: 536231.75.peg.3510 or 536231.75.peg.3745 or 536231.75.peg.1991

16. Hydrolysis of Prolylglycine, EC 3.4.13.18
   Glycylproline + Water ⇌ Glycine + L-proline  (cytoplasm)
   Genes: 536231.75.peg.3510 or 536231.75.peg.3745 or 536231.75.peg.1991

17. Hydrolysis of Glycyl-L-tyrosine
   Glycyl-L-tyrosine + Water ⇌ Glycine + L-tyrosine  (cytoplasm)
   Genes: 536231.75.peg.3510 or 536231.75.peg.3745 or 536231.75.peg.1991

18. Gly-Cys aminopeptidase
   Gly-Cys + Water → L-cysteine + Glycine  (cytoplasm)
   Genes: 536231.75.peg.3510 or 536231.75.peg.3745 or 536231.75.peg.1991

Genes: 536231.75.peg.3510, 536231.75.peg.3745, 536231.75.peg.1991

Subsystem: Peptide metabolism